One subsystem of BR_LR_Cellulose (itsamit/BovineGut), a genome-scale metabolic model of an organism or community that the file does not name: 20 reactions and 8 genes.
The model file names no subsystems; reactions are grouped by the subsystem or pathway that their identifiers have in BiGG, VMH, KEGG or MetaCyc, so a group may be only a fragment of its pathway.

- N-Succinyl-L-2-amino-6-oxopimelate + CoA => H2O + Succinyl-CoA + tetrahydrodipicolinate in the c0br. Succinyl CoA 2 3 4 5 tetrahydropyridine 2 6 dicarboxylate N succinyltransferase (EC 2.3.1.117), encoded by fig|6666666.1104739.peg.686 or fig|6666666.1104739.peg.686.
- L-2-Amino-6-oxopimelate <=> tetrahydrodipicolinate + H2O + H+ in the c0br. rxn03012 (EC 3.5.99.-), encoded by unknown gene.
- H2O + NAD + tetrahydrodipicolinate <=> NADH + H+ + (2S,4S)-4-Hydroxy-2,3,4,5-tetrahydrodipicolinate in the c0br. 2,3,4,5-tetrahydrodipicolinate:NAD+ 4-oxidoreductase (EC 1.17.1.8), no gene assigned.
- Pyruvate + L-Aspartate4-semialdehyde <=> (2S,4S)-4-Hydroxy-2,3,4,5-tetrahydrodipicolinate + H2O + H+ in the c0br. L-aspartate-4-semialdehyde hydro-lyase [adding pyruvate and cyclizing; (2S,4S)-4-hydroxy-2,3,4,5-tetrahydrodipicolinate-forming] (EC 4.3.3.7), no gene assigned.
- N-Succinyl-L-2,6-diaminopimelate + H2O <=> Succinate + LL-2,6-Diaminopimelate in the c0br. N-Succinyl-LL-2,6-diaminoheptanedioate amidohydrolase (EC 3.5.1.18), encoded by fig|6666666.1104739.peg.1696.
- LL-2,6-Diaminopimelate <=> meso-2,6-Diaminopimelate in the c0br. LL-2,6-Diaminoheptanedioate 2-epimerase (EC 5.1.1.7), encoded by fig|6666666.1104739.peg.1629.
- H+ + meso-2,6-Diaminopimelate => CO2 + L-Lysine in the c0br. meso 2 6 diaminoheptanedioate carboxy lyase L lysine forming (EC 4.1.1.20), encoded by fig|6666666.1104739.peg.1424.
- meso-2,6-Diaminopimelate + ATP + UDP-N-acetylmuramoyl-L-alanyl-D-glutamate => UDP-N-acetylmuramoyl-L-alanyl-D-gamma-glutamyl-meso-2-6-diaminopimelate + ADP + Phosphate + H+ in the c0br. UDP N acetylmuramoyl L alanyl D glutamate L meso 2 6 diaminoheptanedioate gamma ligase ADP forming (EC 6.3.2.13), encoded by unknown gene.
- Ala-Ala + ATP + UDP-N-acetylmuramoyl-L-alanyl-D-gamma-glutamyl-meso-2-6-diaminopimelate => Phosphate + H+ + ADP + UDP-N-acetylmuramoyl-L-alanyl-D-glutamyl-6-carboxy-L-lysyl-D-alanyl- D-alanine in the c0br. UDP N acetylmuramoyl L alanyl D glutamyl meso 2 6 diaminoheptanedioate D alanyl D alanine ligaseADP forming (EC 6.3.2.10, 6.3.2.15), encoded by unknown gene.
- H2O + NADP + meso-2,6-Diaminopimelate <=> NADPH + NH3 + H+ + L-2-Amino-6-oxopimelate in the c0br. meso-2,6-diaminoheptanedioate:NADP+ oxidoreductase (deaminating) (EC 1.4.1.16), no gene assigned.
- N-acetyl-LL-2,6-diaminopimelate + H2O <=> Acetate + LL-2,6-Diaminopimelate in the c0lr. N6-Acetyl-LL-2,6-diaminoheptanedioate amidohydrolase (EC 3.5.1.47), encoded by fig|6666666.1104740.peg.935.
- LL-2,6-Diaminopimelate <=> meso-2,6-Diaminopimelate in the c0lr. LL-2,6-Diaminoheptanedioate 2-epimerase (EC 5.1.1.7), encoded by fig|6666666.1104740.peg.315.
- H+ + meso-2,6-Diaminopimelate <=> CO2 + L-Lysine in the c0lr. meso 2 6 diaminoheptanedioate carboxy lyase L lysine forming (EC 4.1.1.20), encoded by fig|6666666.1104740.peg.1258.
- UDP-N-acetylmuramoyl-L-alanyl-D-glutamate + ATP + meso-2,6-Diaminopimelate => UDP-N-acetylmuramoyl-L-alanyl-D-gamma-glutamyl-meso-2-6-diaminopimelate + Phosphate + H+ + ADP in the c0lr. UDP N acetylmuramoyl L alanyl D glutamate L meso 2 6 diaminoheptanedioate gamma ligase ADP forming (EC 6.3.2.13), encoded by unknown gene.
- Ala-Ala + UDP-N-acetylmuramoyl-L-alanyl-D-gamma-glutamyl-meso-2-6-diaminopimelate + ATP => Phosphate + H+ + UDP-N-acetylmuramoyl-L-alanyl-D-glutamyl-6-carboxy-L-lysyl-D-alanyl- D-alanine + ADP in the c0lr. UDP N acetylmuramoyl L alanyl D glutamyl meso 2 6 diaminoheptanedioate D alanyl D alanine ligaseADP forming (EC 6.3.2.10, 6.3.2.15), encoded by unknown gene.
- H2O + NADP + meso-2,6-Diaminopimelate <=> NADPH + NH3 + H+ + L-2-Amino-6-oxopimelate in the c0lr. meso-2,6-diaminoheptanedioate:NADP+ oxidoreductase (deaminating) (EC 1.4.1.16), no gene assigned.
- L-2-Amino-6-oxopimelate <=> H2O + H+ + tetrahydrodipicolinate in the c0lr. rxn03012 (EC 3.5.99.-), encoded by unknown gene.
- tetrahydrodipicolinate + H2O + Acetyl-CoA <=> L-2-Acetamido-6-oxopimelate + CoA in the c0lr. Acetyl-CoA:L-2,3,4,5-tetrahydrodipicolinate N2-acetyltransferase (EC 2.3.1.89), encoded by fig|6666666.1104740.peg.936.
- H2O + NAD + tetrahydrodipicolinate <=> NADH + H+ + (2S,4S)-4-Hydroxy-2,3,4,5-tetrahydrodipicolinate in the c0lr. 2,3,4,5-tetrahydrodipicolinate:NAD+ 4-oxidoreductase (EC 1.17.1.8), no gene assigned.
- Pyruvate + L-Aspartate4-semialdehyde <=> (2S,4S)-4-Hydroxy-2,3,4,5-tetrahydrodipicolinate + H2O + H+ in the c0lr. L-aspartate-4-semialdehyde hydro-lyase [adding pyruvate and cyclizing; (2S,4S)-4-hydroxy-2,3,4,5-tetrahydrodipicolinate-forming] (EC 4.3.3.7), no gene assigned.

Subsystem: Lysine biosynthesis